Cardiolipin Biosynthesis CL(20:3(11Z,14Z,17Z)/22:6(4Z,7Z,10Z,13Z,16Z,19Z)/18:2(9Z,12Z)/18:2(9Z,12Z)) (SMP0343536)

Organism: Mus musculus
Category: Metabolite Pathway / Metabolic

Reactions among these elements:
1. Dihydroxyacetone phosphate + NADH => Glycerol 3-phosphate + NAD; catalyst: Glycerol-3-phosphate dehydrogenase [NAD(+)], cytoplasmic (Gpd1)

Proteins:
Glycerol-3-phosphate dehydrogenase [NAD(+)], cytoplasmic (Gpd1, P13707); Glycerol-3-phosphate dehydrogenase [NAD(+)], cytoplasmic (Gpd1, Q5DTS5); 1-Acyl-sn-glycerol-3-phosphate acyltransferase epsilon (Agpat5, Q9D1E8); 1-acyl-sn-glycerol-3-phosphate acyltransferase epsilon (Agpat5, Q8CGN6); Phosphatidate cytidylyltransferase 2 (Cds2, Q99L43); Phosphatidate cytidylyltransferase 2 (Cds2, Q6NSU1); CDP-diacylglycerol--glycerol-3-phosphate 3-phosphatidyltransferase, mitochondrial (Pgs1, Q8BHF7); CDP-diacylglycerol--glycerol-3-phosphate 3-phosphatidyltransferase, mitochondrial (Pgs1, Q8R4R7); Phosphatidylglycerophosphatase and protein-tyrosine phosphatase 1 (Ptpmt1, Q66GT5); Phosphatidylglycerophosphatase and protein-tyrosine phosphatase 1 (Ptpmt1, Q9D622); Glycerol-3-phosphate acyltransferase; Cardiolipin synthase

Genes in the diagram:
Gpam, Crls1

Metabolites:
CDP-DG(18:2(9Z,12Z)/18:2(9Z,12Z)); Coenzyme A; Cytidine monophosphate; Cytidine triphosphate; Dihydroxyacetone phosphate; Docosahexaenoyl-CoA; Eicosatrienoyl-CoA; Glycerol 3-phosphate; Hydrogen Ion; NAD; NADH; PG(16:0/16:0); Phosphate; Pyrophosphate; Water

Description:
Cardiolipin (CL) is an important component of the inner mitochondrial membrane where it constitutes about 20% of the total lipid composition. It is essential for the optimal function of numerous enzymes that are involved in mitochondrial energy metabolism (Wikipedia). Cardiolipin biosynthesis occurs mainly in the mitochondria, but there also exists an alternative synthesis route for CDP-diacylglycerol that takes place in the endoplasmic reticulum. This second route may supplement this pathway. All membrane-localized enzymes are coloured dark green in the image. First, dihydroxyacetone phosphate (or glycerone phosphate) from glycolysis is used by the cytosolic enzyme glycerol-3-phosphate dehydrogenase [NAD(+)] to synthesize sn-glycerol 3-phosphate. Second, the mitochondrial outer membrane enzyme glycerol-3-phosphate acyltransferase esterifies an acyl-group to the sn-1 position of sn-glycerol 3-phosphate to form 1-acyl-sn-glycerol 3-phosphate (lysophosphatidic acid or LPA). Third, the enzyme 1-acyl-sn-glycerol-3-phosphate acyltransferase converts LPA into phosphatidic acid (PA or 1,2-diacyl-sn-glycerol 3-phosphate) by esterifying an acyl-group to the sn-2 position of the glycerol backbone. PA is then transferred to the inner mitochondrial membrane to continue cardiolipin synthesis. Fourth, magnesium-dependent phosphatidate cytidylyltransferase catalyzes the conversion of PA into CDP-diacylglycerol. Fifth, CDP-diacylglycerol--glycerol-3-phosphate 3-phosphatidyltransferase synthesizes phosphatidylglycerophosphate (PGP). Sixth, phosphatidylglycerophosphatase and protein-tyrosine phosphatase dephosphorylates PGP to form phosphatidylglycerol (PG). Last, cardiolipin synthase catalyzes the synthesis of cardiolipin by transferring a phosphatidyl group from a second CDP-diacylglycerol to PG. It requires a divalent metal cation cofactor.

References:
PMID 3027100, PMID 3755721, PMID 3015943, PMID 1721057, PMID 16682971, PMID 16141072